HOT1A3_6OrMore_nogap_model_SEED_model (wosnat/HOT1A3-model): Histidine metabolism
Organism: an organism or community that the file does not name
10 reactions and 9 genes.
The model file names no subsystems; reactions are grouped by the subsystem or pathway that their identifiers have in BiGG, VMH, KEGG or MetaCyc, so a group may be only a fragment of its pathway.

- 2-Oxoglutarate + L-histidinol-phosphate ⇌ L-Glutamate + imidazole acetol-phosphate in the cytosol_0. 5-Amino-2-oxopentanoate:2-oxoglutarate aminotransferase (EC 2.6.1.9), encoded by ACZ81_RS12715.
- L-Glutamate + Formamide → H2O + N-Formimino-L-glutamate in the cytosol_0. N-Formimino-L-glutamate formiminohydrolase (EC 3.5.3.8), encoded by ACZ81_RS04155.
- ATP + PRPP → PPi + H+ + Phosphoribosyl-ATP in the cytosol_0. 1 5 phospho D ribosyl ATP diphosphate phospho alpha D ribosyl transferase (EC 2.4.2.17), encoded by ACZ81_RS12705.
- NAD + L-Histidinol ⇌ NADH + H+ + L-Histidinal in the cytosol_0. L-Histidinol:NAD+ oxidoreductase (EC 1.1.1.23), encoded by ACZ81_RS12710.
- H2O + NAD + L-Histidinal → NADH + 2 H+ + L-Histidine in the cytosol_0. L-Histidinal:NAD+ oxidoreductase (EC 1.1.1.23), encoded by ACZ81_RS12710.
- L-Histidine → NH3 + Urocanate in the cytosol_0. L histidine ammonia lyase urocanate forming (EC 4.3.1.3), encoded by ACZ81_RS04175.
- H+ + 4-Imidazolone-5-propanoate ⇌ H2O + Urocanate in the cytosol_0. 4,5-Dihydro-4-oxo-5-imidazolepropanoate hydro-lyase (EC 4.2.1.49), encoded by ACZ81_RS04170.
- H+ + phosphoribosylformiminoaicar-phosphate ⇌ phosphoribulosylformimino-AICAR-phosphate in the cytosol_0. N 5 Phospho D ribosylformimino 5 amino 1 5 phospho D ribosyl 4 imidazolecarboxamide ketol isomerase (EC 5.3.1.16), encoded by ACZ81_RS12730.
- L-Glutamine + phosphoribulosylformimino-AICAR-phosphate → L-Glutamate + 2 H+ + D-erythro-imidazol-glycerol-phosphate + AICAR in the cytosol_0. Imidazole-glycerol-3-phosphate synthase (EC 2.4.2.-, 4.1.3.-, 4.3.2.10), encoded by ACZ81_RS12735.
- H2O + H+ + 4-Imidazolone-5-propanoate → N-Formimino-L-glutamate in the cytosol_0. 4-imidazolone-5-propanoate amidohydrolase (EC 3.5.2.7), encoded by ACZ81_RS04160.